One subsystem of Path2Models BMID000000141940, a genome-scale metabolic model of Clostridium botulinum A str. ATCC 3502: 2 reactions and 4 genes.
The model assigns no subsystems; reactions are grouped by the KEGG pathway of their KEGG reaction, so a group may be only a fragment of its pathway. Arrows are two-way because the pipeline did not curate directions.

1. ATP:D-glucose 6-phosphotransferase, EC 2.7.1.1, 2.7.1.2
   H(+) + beta-D-glucose 6-phosphate(2-) + ADP <-> ATP + D-glucopyranose  (intracellular)
   Genes: CBO_RS07925 [CBO1602]

2. FMNH2:NADP+ oxidoreductase, EC 1.5.1.-, 1.5.1.29, 1.5.1.38, 1.5.1.39
   2 H(+) + flavin mononucleotide + NADPH <-> FMNH2 + NADP(+)  (intracellular)
   Genes: MetaCyc_GJ72_2020_MONOMER or MetaCyc_GJ72_3282_MONOMER or MetaCyc_GJ72_3722_MONOMER

Subsystem: Butirosin and neomycin biosynthesis